BPE_RA9 (Devlin-Moyer/macaw): octanoyl-[acyl-carrier protein] biosynthesis (mitochondria, yeast)
Organism: an organism or community that the file does not name
4 reactions and 12 genes.

- Acyl carrier protein + malonyl-CoA => CoA + Malonyl-acyl-carrierprotein- in the system. malonyl CoA-acyl carrier protein transacylase;malonyl-CoA-ACP transacylase;malonyl-CoA:ACP transacylase;[acyl-carrier protein] S-malonyltransferase;[acp] S-malonyltransferase;malonyl CoA-acyl carrier protein transacylase, mitochondrial;malonyl-CoA:[acyl-carrier protein] S-malonyltransferase;[acyl-carrier-protein] S-malonyltransferase (EC 2.3.1.86, 2.3.1.85, 2.3.1.39), encoded by BP2442.
- Acetyl-ACP + Malonyl-acyl-carrierprotein- + H+ => Acyl carrier protein + Acetoacetyl-ACP + CO2 in the system. acetoacetyl-[acp] synthase;;3-oxoacyl-[acyl-carrier-protein] synthase (EC 2.3.1.179, 2.3.1.41, 2.3.1.85, 2.3.1.86), encoded by BP0417 or BP0534 or BP1782 or BP2439.
- Acetoacetyl-ACP + NADPH + H+ => Beta-3-hydroxybutyryl-ACPs + NADP+ in the system. acetoacetyl-[acyl-carrier-protein]:NADPH+ oxidoreductase;acetoacyl-[acp] reductase;3-oxoacyl-[acyl-carrier-protein] reductase;acetoacetyl-[acyl-carrier protein] reductase;acetoacetyl-[acp] reductase (EC 2.3.1.86, 2.3.1.85, 1.1.1.100), encoded by BP1128 or BP1132 or BP1222 or BP1668 or BP1785 or BP2441.
- Beta-3-hydroxybutyryl-ACPs => Crotonyl-ACPs + H2O in the system. (R)-3-hydroxybutanoyl-[acp] dehydratase;3-hydroxyacyl-ACP dehydratase, mitochondrial;(R)-3-hydroxybutanoyl-[acyl-carrier protein] hydro-lyase;(3R)-3-hydroxybutanoyl-[acyl-carrier-protein] dehydrase;(3R)-3-hydroxybutanoyl-[acyl-carrier protein] dehydratase (EC 2.3.1.86, 2.3.1.85, 4.2.1.59), encoded by BP1430.

Genes: BP2442, BP0417, BP0534, BP1782, BP2439, BP1128, BP1132, BP1222, BP1668, BP1785, BP2441, BP1430